Path2Models BMID000000142540: Ubiquinone and other terpenoid-quinone biosynthesis
Organism: Mycobacterium tuberculosis str. Beijing/NITR203
12 reactions and 11 genes.
The model assigns no subsystems; reactions are grouped by the KEGG pathway of their KEGG reaction, so a group may be only a fragment of its pathway. Arrows are two-way because the pipeline did not curate directions.

1. 4-(2-carboxyphenyl)-4-oxobutanoyl-CoA dehydratase (cyclizing), EC 4.1.3.36
   H2O + 1,4-dihydroxy-2-naphthoyl-CoA(4-) <-> H(+) + 4-(2'-carboxyphenyl)-4-oxobutyryl-CoA  (intracellular)
   Genes: J112_02935

2. O-Succinylbenzoate:CoA ligase (AMP-forming), EC 6.2.1.26
   diphosphate(3-) + AMP + 4-(2'-carboxyphenyl)-4-oxobutyryl-CoA <-> CoA + 2-succinatobenzoate + ATP  (intracellular)
   Genes: J112_02905

3. (1R,6R)-6-hydroxy-2-succinylcyclohexa-2,4-diene-1-carboxylate hydrolyase (2-succinylbenzoate-forming), EC 4.2.1.113
   2-succinatobenzoate + H2O <-> (1R,6R)-2-(3-carboxylatopropanoyl)-6-hydroxycyclohexa-2,4-diene-1-carboxylate  (intracellular)
   Genes: J112_02965

4. chorismate hydroxymutase, EC 5.4.4.2, 5.4.99.6
   chorismate(2-) <-> isochorismate(2-)  (intracellular)
   Genes: J112_17260 or J112_12800

5. 2-succinyl-5-enolpyruvyl-6-hydroxy-3-cyclohexene-1-carboxylate synthase, EC 2.2.1.9
   H(+) + 2-oxoglutarate + isochorismate(2-) <-> CO(2) + 2-succinyl-5-enolpyruvyl-6-hydroxy-3-cyclohexene-1-carboxylate  (intracellular)
   Genes: J112_02975

6. all-trans-polyprenyl diphosphate:1,4-dihydroxy-2-naphthoate polyprenyltransferase, EC 2.5.1.74
   1,4-dihydroxy-2-naphthoate + all-trans-Octaprenyl diphosphate <-> diphosphate(3-) + CO(2) + 2-Demethylmenaquinone  (intracellular)
   Genes: J112_02860

7. S-adenosyl-L-methione:demethylmenaquinone methyltransferase, EC 2.1.1.163
   H(+) + S-adenosyl-L-homocysteine + Menaquinone <-> S-adenosyl-L-methionine + 2-Demethylmenaquinone  (intracellular)
   Genes: J112_02990

8. R06859, EC 2.1.1.163
   H(+) + Phylloquinone + S-adenosyl-L-homocysteine <-> S-adenosyl-L-methionine + demethylphylloquinone  (intracellular)
   Genes: J112_02990

9. R06858, EC 2.5.1.-
   1,4-dihydroxy-2-naphthoate + Phytyl diphosphate <-> diphosphate(3-) + CO(2) + demethylphylloquinone  (intracellular)
   Genes: J112_02860

10. R08774, EC 2.1.1.201
   S-adenosyl-L-homocysteine + 2-Polyprenyl-3-methyl-6-methoxy-1,4-benzoquinone <-> S-adenosyl-L-methionine + 2-Polyprenyl-6-methoxy-1,4-benzoquinone  (intracellular)
   Genes: J112_02990

11. methyltransferase, EC 2.1.1.163, 2.1.1.201
   H(+) + S-adenosyl-L-homocysteine + 2-Octaprenyl-3-methyl-6-methoxy-1,4-benzoquinone <-> S-adenosyl-L-methionine + 6-methoxy-2-octaprenyl-1,4-benzoquinone  (intracellular)
   Genes: J112_02990

12. L-tyrosine:2-oxoglutarate aminotransferase, EC 2.6.1.1, 2.6.1.5, 2.6.1.57, 2.6.1.9
   2-oxoglutarate + L-tyrosine zwitterion <-> 3-(4-hydroxyphenyl)pyruvate + L-glutamate  (intracellular)
   Genes: J112_08570 or J112_11970 or J112_20280